Viral life cycle - HIV-1 - Pseudomonas aeruginosa LES431
KEGG pathway pael03250
Organism: Pseudomonas aeruginosa LES431 (Prokaryotes > Bacteria > other Gammaproteobacteria > Pseudomonas)
Projected from a reference pathway through KEGG orthologs, so not all of it need apply to this organism.
Class: Genetic Information Processing > Information processing in viruses

Genes:
* T223_09240: peptidyl-prolyl cis-trans isomerase [K03767; EC 5.2.1.8]
